A KEGG organism pathway
Organism: Escherichia coli O6:K15:H31 536 (UPEC) (Prokaryotes > Bacteria > Enterobacteria > Escherichia)
Projected from a reference pathway through KEGG orthologs, so not all of it need apply to this organism.

Reactions
* Geraniol => Geranial. Geraniol + NADP+ <=> Geranial + NADPH + H+ (R03581, EC 1.1.1.183). Catalysed by alcohol/geraniol dehydrogenase (NADP+): ECP_4519.
* 7-Methyl-3-oxo-6-octenoyl-CoA => 5-Methylhex-4-enoyl-CoA. 7-Methyl-3-oxo-6-octenoyl-CoA + CoA <=> 5-Methylhex-4-enoyl-CoA + Acetyl-CoA (R08091, EC 2.3.1.16). Catalysed by acetyl-CoA acyltransferase: ECP_4058, ECP_2380.
* (2E)-5-Methylhexa-2,4-dienoyl-CoA => 3-Hydroxy-5-methylhex-4-enoyl-CoA. (2E)-5-Methylhexa-2,4-dienoyl-CoA + H2O <=> 3-Hydroxy-5-methylhex-4-enoyl-CoA (R08093, EC 4.2.1.17). Catalysed by 3-hydroxyacyl-CoA dehydrogenase / enoyl-CoA hydratase / 3-hydroxybutyryl-CoA epimerase: ECP_2379; 3-hydroxyacyl-CoA dehydrogenase / enoyl-CoA hydratase / 3-hydroxybutyryl-CoA epimerase / enoyl-CoA isomerase: ECP_4059.
* 3-Hydroxy-5-methylhex-4-enoyl-CoA => 5-Methyl-3-oxo-4-hexenoyl-CoA. 3-Hydroxy-5-methylhex-4-enoyl-CoA + NAD+ <=> 5-Methyl-3-oxo-4-hexenoyl-CoA + NADH + H+ (R08094, EC 1.1.1.35). Catalysed by 3-hydroxyacyl-CoA dehydrogenase / enoyl-CoA hydratase / 3-hydroxybutyryl-CoA epimerase: ECP_2379; 3-hydroxyacyl-CoA dehydrogenase / enoyl-CoA hydratase / 3-hydroxybutyryl-CoA epimerase / enoyl-CoA isomerase: ECP_4059.
* 5-Methyl-3-oxo-4-hexenoyl-CoA => 3-Methylcrotonyl-CoA. 5-Methyl-3-oxo-4-hexenoyl-CoA + CoA <=> 3-Methylcrotonyl-CoA + Acetyl-CoA (R08095, EC 2.3.1.16). Catalysed by acetyl-CoA acyltransferase: ECP_4058, ECP_2380.
* cis-2-Methyl-5-isopropylhexa-2,5-dienoyl-CoA => 3-Hydroxy-2,6-dimethyl-5-methylene-heptanoyl-CoA. cis-2-Methyl-5-isopropylhexa-2,5-dienoyl-CoA + H2O <=> 3-Hydroxy-2,6-dimethyl-5-methylene-heptanoyl-CoA (R06411, EC 4.2.1.17). Catalysed by 3-hydroxyacyl-CoA dehydrogenase / enoyl-CoA hydratase / 3-hydroxybutyryl-CoA epimerase: ECP_2379; 3-hydroxyacyl-CoA dehydrogenase / enoyl-CoA hydratase / 3-hydroxybutyryl-CoA epimerase / enoyl-CoA isomerase: ECP_4059.
* trans-2-Methyl-5-isopropylhexa-2,5-dienoyl-CoA => 3-Hydroxy-2,6-dimethyl-5-methylene-heptanoyl-CoA. trans-2-Methyl-5-isopropylhexa-2,5-dienoyl-CoA + H2O <=> 3-Hydroxy-2,6-dimethyl-5-methylene-heptanoyl-CoA (R06412, EC 4.2.1.17). Catalysed by 3-hydroxyacyl-CoA dehydrogenase / enoyl-CoA hydratase / 3-hydroxybutyryl-CoA epimerase: ECP_2379; 3-hydroxyacyl-CoA dehydrogenase / enoyl-CoA hydratase / 3-hydroxybutyryl-CoA epimerase / enoyl-CoA isomerase: ECP_4059.
* Nerol => cis-Citral. Nerol + NADP+ <=> cis-Citral + NADPH + H+ (R08083, EC 1.1.1.183). Catalysed by alcohol/geraniol dehydrogenase (NADP+): ECP_4519.

This pathway is Pinene, camphor and geraniol degradation - Escherichia coli O6:K15:H31 536 (UPEC).
KEGG pathway ecp00907
Class: Metabolism > Metabolism of terpenoids and polyketides
